MethanothrixSoehngeniiGP6.mdl (vicru93/Community-scale-metabolic-modelling-in-AD): genome-scale metabolic model of an organism or community that the file does not name
File MethanothrixSoehngeniiGP6.mdl.xml in the GitHub repository vicru93/Community-scale-metabolic-modelling-in-AD.

The model has 776 reactions, 793 metabolites and 960 genes. Metabolites by compartment: cytosol 712, extracellular space 81.
The model file names no subsystems; reactions are grouped by the subsystem or pathway that their identifiers have in BiGG, VMH, KEGG or MetaCyc, so a group may be only a fragment of its pathway.

Subsystems (reactions, genes):
- Exchange and demand reactions: 83, 0
- Reactions with no subsystem: 61, 97
- Pyrimidine metabolism: 50, 52
- Transport: 44, 52
- Purine metabolism: 41, 49
- Porphyrin and chlorophyll metabolism: 30, 54
- Methane metabolism: 30, 68
- Glycerophospholipid metabolism: 24, 17
- Phenylalanine, tyrosine and tryptophan biosynthesis: 19, 35
- Arginine and proline metabolism: 18, 25
- Glycine, serine and threonine metabolism: 16, 31
- Lysine biosynthesis: 15, 13
- Valine, leucine and isoleucine biosynthesis: 15, 22
- Cysteine and methionine metabolism: 14, 19
- Nicotinate and nicotinamide metabolism: 13, 15
- Glycolysis / Gluconeogenesis: 13, 54
- Alanine, aspartate and glutamate metabolism: 12, 41
- Pantothenate and CoA biosynthesis: 11, 13
- Transport, extracellular: 11, 31
- Histidine metabolism: 11, 21
- Terpenoid backbone biosynthesis: 11, 15
- Transport, Inner Membrane: 11, 22
- Riboflavin metabolism: 9, 9
- Inorganic Ion Transport and Metabolism: 8, 29
- Citrate cycle (TCA cycle): 7, 16
- Thiamine metabolism: 7, 12
- Transport, Outer Membrane Porin: 7, 7
- One carbon pool by folate: 7, 6
- archaetidylserine and archaetidylethanolamine biosynthesis: 7, 9
- Streptomycin biosynthesis: 6, 13
- Amino sugar and nucleotide sugar metabolism: 6, 17
- Pyruvate metabolism: 6, 14
- Pentose phosphate pathway: 6, 10
- methanofuran biosynthesis: 6, 5
- Glyoxylate and dicarboxylate metabolism: 5, 12
- Tryptophan metabolism: 4, 1
- Folate biosynthesis: 4, 10
- Ubiquinone and other terpenoid-quinone biosynthesis: 4, 13
- Nitrogen metabolism: 4, 8
- Alternate Carbon Metabolism: 3, 8
- Inositol phosphate metabolism: 3, 3
- Valine, leucine and isoleucine degradation: 3, 2
- Galactose metabolism: 3, 16
- Cofactor and Prosthetic Group Biosynthesis: 3, 8
- molybdenum cofactor biosynthesis: 3, 8
- Tyrosine metabolism: 3, 5
- methyl-coenzyme M oxidation to CO2: 3, 6
- tetrahydromethanopterin biosynthesis: 3, 4
- Vitamins & Cofactor Biosynthesis: 3, 0
- Fructose and mannose metabolism: 2, 4
- Amino Acid Metabolism: 2, 2
- Pentose and glucuronate interconversions: 2, 4
- Fatty acid biosynthesis: 2, 3
- Glycerolipid metabolism: 2, 4
- Oxidative Phosphorylation: 2, 2
- Sulfur metabolism: 2, 4
- Biotin metabolism: 2, 1
- Lysine degradation: 2, 2
- Peptidoglycan biosynthesis: 2, 4
- Phenylalanine metabolism: 2, 10
- Fatty Acid Degradation: 2, 10
- Fatty acid activation: 2, 2
- adenosylcobalamin biosynthesis II (aerobic): 2, 1
- Propanoate metabolism: 2, 22
- Butanoate metabolism: 2, 4
- Vitamin B6 metabolism: 2, 6
- long-chain fatty acid activation: 2, 2
- nucleoside and nucleotide degradation (archaea): 2, 3
- reductive acetyl coenzyme A pathway I (homoacetogenic bacteria): 2, 7
- methanogenesis from H2 and CO2: 2, 10
- factor 420 biosynthesis: 2, 4
- archaetidylinositol biosynthesis: 2, 1
- coenzyme M biosynthesis I: 2, 0
- (aminomethyl)phosphonate degradation: 1, 2
- Transport, Peroxisomal: 1, 6
- Steroid hormone biosynthesis: 1, 2
- L-lysine biosynthesis I: 1, 2
- Peptidoglycan Metabolism: 1, 4
- Synthesis and degradation of ketone bodies: 1, 4
- superoxide radicals degradation: 1, 2
- Oxidoreduction of electron transfer metabolites: 1, 4
- rubber biosynthesis: 1, 2
- Carbon fixation in photosynthetic organisms: 1, 6
- aerobic respiration I (cytochrome c): 1, 2
- Benzoate degradation: 1, 2
- Nucleotide Metabolism: 1, 2
- beta-Alanine metabolism: 1, 2
- Aminobenzoate degradation: 1, 4
- Cofactor and Prosthetic Group Metabolism: 1, 6
- Transport, Vacuolar: 1, 2
- lactate biosynthesis (archaea): 1, 2
- thiazole biosynthesis II (aerobic bacteria): 1, 2
- methanogenesis from acetate: 1, 4
- superpathway of branched chain amino acid biosynthesis: 1, 2
- coenzyme B/coenzyme M regeneration I (methanophenazine-dependent): 1, 15
- ATP biosynthesis: 1, 16
- thiamine diphosphate biosynthesis I (E. coli): 1, 2
- 6-hydroxymethyl-dihydropterin diphosphate biosynthesis II (Methanocaldococcus): 1, 2
- prenylated FMNH2 biosynthesis: 1, 2
- Entner-Doudoroff pathway III (semi-phosphorylative): 1, 2
- coenzyme M biosynthesis II: 1, 2
- thioredoxin pathway: 1, 2
- thiazole biosynthesis I (facultative anaerobic bacteria): 1, 2
- glycogen degradation I: 1, 4
- thiazole component of thiamine diphosphate biosynthesis I: 1, 3
- Nucleotide Salvage Pathway: 1, 0
- aminopropanol phosphate biosynthesis II: 1, 0
- Transport, Golgi Apparatus: 1, 0
- L-lysine degradation VII: 1, 0
- sedoheptulose bisphosphate bypass: 1, 0
- Transport, Mitochondrial: 1, 0
- iron reduction and absorption: 1, 0
- Coenzyme M Biosynthesis: 1, 0
- Coenzyme B Biosynthesis: 1, 0
- Cysteine Metabolism: 1, 0

Biomass reaction GramNegativeBiomass: 0.0332 DNA + 0.6256 Protein + 0.2202 mRNA + 0.00548423 CoM + 0.00548423 5-O-({[(2S)-1-{[(1S)-1-carboxylato-4-{[(1S)-1-carboxylato-4-{[(1S)-1,3-dicarboxylatopropyl]amino}-4-oxobutyl]amino}-4-oxobutyl]amino}-1-oxopropan-2-yl]oxy}phosphinato)-1-deoxy-1-(8-hydroxy-2,4-dioxo-2H-pyrimido[4,5-b]quinolin-3-id-10(4H)-yl)-D-ribitol + 0.00548423 Calomide + 0.00548423 HTP + 0.00548423 Tetrahydrofolate + 0.00548423 Acetyl-CoA + 0.00548423 CoA + 0.00548423 NAD + 0.00548423 NADH + 0.00548423 NADP + 0.00548423 NADPH + 0.00548423 Succinyl-CoA + 0.00548423 methanofuran b + 0.00548423 Putrescine + 0.00548423 Spermidine + 0.00548423 ACP + 0.0106068 2,3-bis-O-geranylgeranyl-sn-glycero-1-phosphoethanolamine + 0.0106068 (2S)-2,3-bis{[(3R,7R,11R)-3,7,11,15-tetramethylhexadecyl]oxy}propyl (1S,2R,3S,4S,5R,6R)-2,3,4,6-tetrahydroxy-5-(phosphonatooxy)cyclohexyl phosphate + 0.0106068 2,3-O-diphytanyl-sn-glycero-1-phospho-myo-inositol + 0.0106068 2,3-O-phytanyl-sn-glycero-1-phosphoethanolamine + 0.0106068 (2S,8S,12E,16E,20E)-2-azaniumyl-13,17,21,25-tetramethyl-5-oxido-8-{[(2E,6E,10E)-3,7,11,15-tetramethylhexadeca-2,6,10,14-tetraen-1-yl]oxy}-4,6,10-trioxa-5-phosphahexacosa-12,16,20,24-tetraen-1-oate 5-oxide + 0.0106068 (2S,8S,13R,17R,21R)-2-azaniumyl-13,17,21,25-tetramethyl-5-oxido-8-{[(3R,7R,11R)-3,7,11,15-tetramethylhexadecyl]oxy}-4,6,10-trioxa-5-phosphahexacosan-1-oate 5-oxide + 0.00432681 UDP-glucose + 0.00432681 UDP-galactose + 0.00432681 UDP-N-acetyl-D-galactosamine + 0.00432681 UDPglucuronate + 40 ATP + 40 H2O => 0.00548423 Dimethylbenzimidazole + 0.00548423 Cobinamide + 39.9945 ADP + 0.00548423 apo-ACP + 39.9945 Phosphate + 40 H+ + Biomass